One subsystem of model_Lplantarum_diamond_fast_sampler (BioSystemsUM/merlinv4_paper), a genome-scale metabolic model of Lactiplantibacillus plantarum WCFS1: 13 reactions and 14 genes.

1. (S)-Malate + NAD+ <=> Oxaloacetate + NADH + H+, EC 1.1.1.37, 1.1.1.299
   NAD+ + (S)-Malate <-> H+ + NADH + Oxaloacetate  (inside)
   Genes: lp_3150 or lp_1082

2. ATP + Oxaloacetate <=> ADP + Phosphoenolpyruvate + CO2, EC 4.1.1.49
   ATP + Oxaloacetate <-> Phosphoenolpyruvate + ADP + CO2  (inside)
   Genes: lp_3418

3. L-Aspartate + 2-Oxoglutarate <=> Oxaloacetate + L-Glutamate, EC 2.6.1.1
   L-Aspartate + 2-Oxoglutarate <-> L-Glutamate + Oxaloacetate  (inside)
   Genes: lp_1280

4. D-Fructose 1,6-bisphosphate <=> Glycerone phosphate + D-Glyceraldehyde 3-phosphate, EC 4.1.2.13
   D-Fructose 1,6-bisphosphate <-> Glycerone phosphate + D-Glyceraldehyde 3-phosphate  (inside)
   Genes: lp_0330

5. D-Glyceraldehyde 3-phosphate <=> Glycerone phosphate, EC 5.3.1.1
   D-Glyceraldehyde 3-phosphate <-> Glycerone phosphate  (inside)
   Genes: lp_0791

6. Sedoheptulose 1,7-bisphosphate <=> Glycerone phosphate + D-Erythrose 4-phosphate, EC 4.1.2.13
   Sedoheptulose 1,7-bisphosphate <-> Glycerone phosphate + D-Erythrose 4-phosphate  (inside)
   Genes: lp_0330

7. D-Fructose 6-phosphate + D-Glyceraldehyde 3-phosphate <=> D-Erythrose 4-phosphate + D-Xylulose 5-phosphate, EC 2.2.1.1
   D-Fructose 6-phosphate + D-Glyceraldehyde 3-phosphate <-> D-Xylulose 5-phosphate + D-Erythrose 4-phosphate  (inside)
   Genes: lp_1083 or lp_3135 or lp_3538

8. D-Ribulose 5-phosphate <=> D-Xylulose 5-phosphate, EC 5.1.3.1
   D-Ribulose 5-phosphate <-> D-Xylulose 5-phosphate  (inside)
   Genes: lp_1621

9. Sedoheptulose 7-phosphate + D-Glyceraldehyde 3-phosphate <=> D-Ribose 5-phosphate + D-Xylulose 5-phosphate, EC 2.2.1.1
   Sedoheptulose 7-phosphate + D-Glyceraldehyde 3-phosphate <-> D-Xylulose 5-phosphate + D-Ribose 5-phosphate  (inside)
   Genes: lp_1083 or lp_3135 or lp_3538

10. D-Ribose 5-phosphate <=> D-Ribulose 5-phosphate, EC 5.3.1.6
   D-Ribose 5-phosphate <-> D-Ribulose 5-phosphate  (inside)
   Genes: lp_0602

11. D-Glyceraldehyde 3-phosphate + Orthophosphate + NAD+ <=> 3-Phospho-D-glyceroyl phosphate + NADH + H+, EC 1.2.1.59, 1.2.1.12
   NAD+ + Orthophosphate + D-Glyceraldehyde 3-phosphate <-> H+ + NADH + 3-Phospho-D-glyceroyl phosphate  (inside)
   Genes: lp_0789

12. ATP + 3-Phospho-D-glycerate <=> ADP + 3-Phospho-D-glyceroyl phosphate, EC 2.7.2.3
   ATP + 3-Phospho-D-glycerate <-> ADP + 3-Phospho-D-glyceroyl phosphate  (inside)
   Genes: lp_0790

13. (S)-Malate + NAD+ <=> Pyruvate + CO2 + NADH + H+, EC 1.1.1.38, 1.1.1.39
   NAD+ + (S)-Malate <-> H+ + NADH + Pyruvate + CO2  (inside)
   Genes: lp_1105

Genes: lp_3418, lp_3150, lp_1082, lp_0791, lp_0602, lp_0330, lp_0790, lp_1621, lp_1083, lp_3135, lp_3538, lp_1280, lp_1105, lp_0789

Subsystem: Carbon fixation in photosynthetic organisms